Lactobacillus plantarum strain C410L1 (Tjmoutinho/Lactobacillus): Cysteine and methionine metabolism
Organism: Lactiplantibacillus plantarum
18 reactions and 20 genes.
The model file names no subsystems; reactions are grouped by the subsystem or pathway that their identifiers have in BiGG, VMH, KEGG or MetaCyc, so a group may be only a fragment of its pathway.

1. acetyl-CoA:L-serine O-acetyltransferase, EC 2.3.1.30
   Acetyl-CoA + L-Serine => CoA + O-Acetyl-L-serine  (cytosol)
   Genes: 1590_._310_._peg_._2256

2. Methylthioadenosine methylthioribohydrolase, EC 3.2.2.16, 3.2.2.9
   H2O + 5-Methylthioadenosine <=> Adenine + 5-Methylthio-D-ribose  (cytosol)
   Genes: 1590_._310_._peg_._634 and 1590_._310_._peg_._634

3. S-Adenosyl-L-homocysteine homocysteinylribohydrolase, EC 3.2.2.9
   H2O + S-Adenosyl-homocysteine <=> Adenine + S-Ribosylhomocysteine  (cytosol)
   Genes: 1590_._310_._peg_._634 and 1590_._310_._peg_._634

4. L-Cysteine hydrogen-sulfide-lyase (deaminating; pyruvate-forming), EC 4.1.99.1, 4.4.1.1, 4.4.1.28
   H2O + L-Cysteine => NH3 + Pyruvate + H+ + H2S  (cytosol)
   Genes: 1590_._310_._peg_._2255

5. O4-succinyl-L-homoserine:hydrogen sulfide S-(3-amino-3-carboxypropyl)transferase, EC 2.5.1.-, 2.5.1.48
   H2S + O-Succinyl-L-homoserine => Succinate + Homocysteine  (cytosol)
   Genes: 1590_._310_._peg_._325

6. S-Adenosyl-L-methionine:L-homocysteine S-methyltransferase, EC 2.1.1.10
   S-Adenosyl-L-methionine + Homocysteine => S-Adenosyl-homocysteine + L-Methionine + H+  (cytosol)
   Genes: 1590_._310_._peg_._1427

7. S-Adenosyl-L-homocysteine hydrolase, EC 3.3.1.1
   H2O + S-Adenosyl-homocysteine <=> Homocysteine + Adenosine  (cytosol)
   Genes: 1590_._310_._peg_._1090

8. 5-Methyltetrahydropteroyltri-L-glutamate:L-homocysteine S-methyltransferase, EC 2.1.1.14
   Homocysteine + 5-Methyltetrahydropteroyltri-L-glutamate <=> L-Methionine + Tetrahydropteroyltri-L-glutamate  (cytosol)
   Genes: 1590_._310_._peg_._1309 or 1590_._310_._peg_._920

9. ATP:L-methionine S-adenosyltransferase, EC 2.5.1.6
   H2O + ATP + L-Methionine => Phosphate + PPi + S-Adenosyl-L-methionine + H+  (cytosol)
   Genes: 1590_._310_._peg_._1424

10. 2-keto-4-methylthiobutyrate transamination, EC 2.6.1.5, 2.6.1.57
   L-Glutamate + 4-methylthio 2-oxobutyrate <=> 2-Oxoglutarate + L-Methionine  (cytosol)
   Genes: 1590_._310_._peg_._2175

11. 5-Methyltetrahydrofolate:L-homocysteine S-methyltransferase, EC 2.1.1.13
   Homocysteine + 5-Methyltetrahydrofolate => L-Methionine + Tetrahydrofolate  (cytosol)

12. O-acetyl-L-homoserine:hydrogen sulfide S-(3-amino-3-carboxypropyl)transferase, EC 2.5.1.49, 4.2.99.10
   H2S + O-Acetyl-L-homoserine => Acetate + Homocysteine  (cytosol)
   Genes: 1590_._310_._peg_._325

13. O-Acetyl-L-homoserine succinate-lyase (adding cysteine), EC 2.5.1.48
   L-Cysteine + O-Acetyl-L-homoserine <=> Acetate + H+ + Cystathionine  (cytosol)
   Genes: 1590_._310_._peg_._252

14. Acetyl-CoA:L-homoserine O-acetyltransferase, EC 2.3.1.31
   Acetyl-CoA + L-Homoserine => CoA + O-Acetyl-L-homoserine  (cytosol)
   Genes: 1590_._310_._peg_._2049

15. O-acetyl-L-homoserine acetate-lyase (L-homocysteine forming)
   H2S2O3 + O-Acetyl-L-homoserine + trdrd => Acetate + H+ + Sulfite + Homocysteine + trdox  (cytosol)
   Genes: 1590_._310_._peg_._325

16. 3-Mercaptolactate:NAD+ oxidoreductase, EC 1.1.1.27
   NAD + 3-Mercaptolactate <=> NADH + H+ + Mercaptopyruvate  (cytosol)
   Genes: 1590_._310_._peg_._1469 or 1590_._310_._peg_._1563 or 1590_._310_._peg_._1595 or 1590_._310_._peg_._2042 or 1590_._310_._peg_._2166 or 1590_._310_._peg_._3206 or 1590_._310_._peg_._485

17. Succinyl-CoA:L-homoserine O-succinyltransferase, EC 2.3.1.46
   Succinyl-CoA + L-Homoserine => CoA + O-Succinyl-L-homoserine  (cytosol)
   Genes: 1590_._310_._peg_._324

18. O-Succinyl-L-homoserine succinate-lyase (deaminating; 2-oxobutanoate-forming), EC 2.5.1.48, 4.3.1.-
   H2O + O-Succinyl-L-homoserine => NH3 + Succinate + H+ + 2-Oxobutyrate  (cytosol)
   Genes: 1590_._310_._peg_._252